# Metabolic pathways - Manihot esculenta (cassava) (part 10 of 14)
KEGG pathway mesc01100
Organism: Manihot esculenta (cassava) (Eukaryotes > Plants > Eudicots > Spurge family)
Projected from a reference pathway through KEGG orthologs, so not all of it need apply to this organism.

## Further reactions
  Dihydrofolate <=> Folate. Dihydrofolate + NAD+ <=> Folate + NADH + H+ (R02235, EC 1.5.1.3). Catalysed by dihydrofolate reductase / thymidylate synthase: 110606532, 110613044, 110626513.
  Folate <=> Tetrahydrofolate. Tetrahydrofolate + 2 NAD+ <=> Folate + 2 NADH + 2 H+ (R00937, EC 1.5.1.3). Catalysed by dihydrofolate reductase / thymidylate synthase: 110606532, 110613044, 110626513.
  Tetrahydrofolate <=> 10-Formyltetrahydrofolate. 10-Formyltetrahydrofolate + H2O <=> Formate + Tetrahydrofolate (R00944, EC 3.5.1.10). Catalysed by formyltetrahydrofolate deformylase: 110619099.
  Folinic acid <=> 5,10-Methenyltetrahydrofolate. ATP + Folinic acid + H+ <=> ADP + Orthophosphate + 5,10-Methenyltetrahydrofolate (R02301, EC 6.3.3.2). Catalysed by 5-formyltetrahydrofolate cyclo-ligase: 110605801, 110616576.
  Tetrahydrofolate <=> 10-Formyltetrahydrofolate. L-Methionyl-tRNA + 10-Formyltetrahydrofolate <=> Tetrahydrofolate + N-Formylmethionyl-tRNA (R03940, EC 2.1.2.9). Catalysed by methionyl-tRNA formyltransferase: 110631391.
  Tetrahydrofolate <=> 5,10-Methenyltetrahydrofolate. 5'-Phosphoribosylglycinamide + 5,10-Methenyltetrahydrofolate + H2O <=> 5'-Phosphoribosyl-N-formylglycinamide + Tetrahydrofolate (R04326, EC 2.1.2.2). Catalysed by phosphoribosylglycinamide formyltransferase: 110611638.
  Folate <=> Tetrahydrofolate. Tetrahydrofolate + 2 NADP+ <=> Folate + 2 NADPH + 2 H+ (R00940, EC 1.5.1.3). Catalysed by dihydrofolate reductase / thymidylate synthase: 110606532, 110613044, 110626513.
  Dihydrofolate <=> Folate. Dihydrofolate + NADP+ <=> Folate + NADPH + H+ (R02236, EC 1.5.1.3). Catalysed by dihydrofolate reductase / thymidylate synthase: 110606532, 110613044, 110626513.
  Methanethiol <=> Hydrogen sulfide. Methanethiol + Oxygen + H2O <=> Hydrogen sulfide + Formaldehyde + Hydrogen peroxide (R01851, EC 1.8.3.4). Catalysed by methanethiol oxidase: 110624164.
  Thiosulfate <=> Sulfite. Thiosulfate + Cyanide ion <=> Sulfite + Thiocyanate (R01931, EC 2.8.1.1). Catalysed by thiosulfate/3-mercaptopyruvate sulfurtransferase: 110599601, 110617681.
  Sulfate <=> Adenylyl sulfate. ADP + Sulfate <=> Orthophosphate + Adenylyl sulfate (R00530, EC 2.7.7.5). Catalysed by sulfate adenylyltransferase (ADP) / adenylylsulfatase: 110609950.
  ADP <=> AMP. ADP + H2O <=> AMP + Orthophosphate (R00122, EC 3.6.1.5). Catalysed by apyrase: 110603485, 110616353, 110626848; apyrase: 110621087, 110623614.
  AMP <=> Adenosine. ATP + Adenosine <=> ADP + AMP (R00185, EC 2.7.1.20). Catalysed by adenosine kinase: 110618703, 110625074.
  AMP <=> Adenine. AMP + Diphosphate <=> Adenine + 5-Phospho-alpha-D-ribose 1-diphosphate (R00190, EC 2.4.2.7). Catalysed by adenine phosphoribosyltransferase: 110603683, 110606218, 110611218, 110612764, 110615774, 110626071, 110628940.
  ATP <=> AMP. ATP + H2O <=> AMP + Diphosphate (R00087, EC 3.6.1.9). Catalysed by ectonucleotide pyrophosphatase/phosphodiesterase family member 1/3: 110603394, 110610877.
  dATP <=> dADP. dATP + Pyruvate <=> dADP + Phosphoenolpyruvate (R01138, EC 2.7.1.40). Catalysed by pyruvate kinase: 110600017, 110600200, 110601666, 110601710, 110602826, 110605334, 110611476, 110613444, 110617587, 110619369, 110619371, 110621056, 110622003, 110622960, 110623656, 110625026.
  dADP <=> dAMP. ATP + dAMP <=> ADP + dADP (R01547, EC 2.7.4.3). Catalysed by adenylate kinase: 110600222, 110601762, 110604553, 110609199, 110617240, 110619466, 110625208, 110630379, 110630662, 110630837; adenylate kinase: 110612852.
  dAMP <=> Deoxyadenosine. dAMP + H2O <=> Deoxyadenosine + Orthophosphate (R02088, EC 3.1.3.5, 3.1.3.89). Catalysed by 5'/3'-nucleotidase: 110602188, 110610944, 110626959; 5'-deoxynucleotidase: 110618037, 110630785.
  Sulfate <=> Adenylyl sulfate. Adenylyl sulfate + H2O <=> AMP + Sulfate (R00531, EC 3.6.2.1). Catalysed by sulfate adenylyltransferase (ADP) / adenylylsulfatase: 110609950.
  Sulfite <=> Sulfate. Sulfite + Oxygen + H2O <=> Sulfate + Hydrogen peroxide (R00533, EC 1.8.3.1). Catalysed by sulfite oxidase: 110602129, 110604946, 122724560.
  S-Sulfanylglutathione <=> Sulfite. S-Sulfanylglutathione + Oxygen + H2O <=> Glutathione + Sulfite (R08678, EC 1.13.11.18). Catalysed by sulfur dioxygenase: 110609577.
  L-Methionine <=> Methanethiol. L-Methionine + H2O <=> Methanethiol + Ammonia + 2-Oxobutanoate (R00654, EC 4.4.1.11). Catalysed by methionine-gamma-lyase: 110607553, 110608299.
  L-Methionine <=> 4-Methylthio-2-oxobutanoic acid. L-Methionine + Indolepyruvate <=> 4-Methylthio-2-oxobutanoic acid + L-Tryptophan (R12055, EC 2.6.1.-). Catalysed by aromatic aminotransferase: 110613010, 110626396.
  Phytyl diphosphate <=> Geranylgeranyl diphosphate. Geranylgeranyl diphosphate + 3 H+ + 3 NADPH <=> Phytyl diphosphate + 3 NADP+ (R02063, EC 1.3.1.83). Catalysed by geranylgeranyl diphosphate/geranylgeranyl-bacteriochlorophyllide a reductase: 110599909.
  1-(5'-Phosphoribosyl)-5-amino-4-imidazolecarboxamide <=> 5-Amino-4-imidazolecarboxyamide. 1-(5'-Phosphoribosyl)-5-amino-4-imidazolecarboxamide + Diphosphate <=> 5-Amino-4-imidazolecarboxyamide + 5-Phospho-alpha-D-ribose 1-diphosphate (R04378, EC 2.4.2.7). Catalysed by adenine phosphoribosyltransferase: 110603683, 110606218, 110611218, 110612764, 110615774, 110626071, 110628940.
  IMP <=> Hypoxanthine. IMP + Diphosphate <=> Hypoxanthine + 5-Phospho-alpha-D-ribose 1-diphosphate (R01132, EC 2.4.2.8). Catalysed by hypoxanthine phosphoribosyltransferase: 110606118.
  Dimethylallyl diphosphate <=> tRNA containing 6-isopentenyladenosine. Dimethylallyl diphosphate + tRNA adenine <=> Diphosphate + tRNA containing 6-isopentenyladenosine (R01122, EC 2.5.1.75). Catalysed by tRNA dimethylallyltransferase: 110600789, 110625507.
  Dimethylallyl diphosphate <=> Isopentenyladenosine-5'-triphosphate. Dimethylallyl diphosphate + ATP <=> Isopentenyladenosine-5'-triphosphate + Diphosphate (R08051, EC 2.5.1.112). Catalysed by adenylate dimethylallyltransferase (cytokinin synthase): 110600221, 110601521, 110602014, 110610842, 110611851, 110616314, 110617168.
  Isopentenyladenosine-5'-triphosphate <=> trans-Zeatin riboside triphosphate. Isopentenyladenosine-5'-triphosphate + [Reduced NADPH---hemoprotein reductase] + Oxygen <=> trans-Zeatin riboside triphosphate + [Oxidized NADPH---hemoprotein reductase] + H2O (R08053). Catalysed by cytokinin trans-hydroxylase: 110608521, 110627424.
  L-Valine <=> N-Hydroxy-L-valine. L-Valine + Oxygen + [Reduced NADPH---hemoprotein reductase] <=> N-Hydroxy-L-valine + [Oxidized NADPH---hemoprotein reductase] + H2O (R10031, EC 1.14.14.38). Catalysed by valine N-monooxygenase: 110627795, 110629733.
  N-Hydroxy-L-valine <=> N,N-Dihydroxy-L-valine. N-Hydroxy-L-valine + Oxygen + [Reduced NADPH---hemoprotein reductase] <=> N,N-Dihydroxy-L-valine + [Oxidized NADPH---hemoprotein reductase] + H2O (R10032, EC 1.14.14.38). Catalysed by valine N-monooxygenase: 110627795, 110629733.
  N,N-Dihydroxy-L-valine <=> (E)-2-Methylpropanal oxime. N,N-Dihydroxy-L-valine <=> (E)-2-Methylpropanal oxime + CO2 + H2O (R10033, EC 1.14.14.38). Catalysed by valine N-monooxygenase: 110627795, 110629733.
  (E)-2-Methylpropanal oxime <=> (Z)-2-Methylpropanal oxime (R10034, EC 1.14.14.41). Catalysed by (E)-2-methylbutanal oxime monooxygenase: 110628704, 110628705.
  (Z)-2-Methylpropanal oxime <=> Acetone cyanohydrin. (Z)-2-Methylpropanal oxime <=> Isobutyronitrile + H2O (R11641, EC 1.14.14.41). Catalysed by (E)-2-methylbutanal oxime monooxygenase: 110628704, 110628705.
  Acetone cyanohydrin <=> Hydrogen cyanide. Acetone cyanohydrin <=> Hydrogen cyanide + Acetone (R01553, EC 4.1.2.47). Catalysed by (S)-hydroxynitrile lyase: 110630413.
  (Z)-2-Methylpropanal oxime <=> Acetone cyanohydrin. Isobutyronitrile + [Reduced NADPH---hemoprotein reductase] + Oxygen <=> Acetone cyanohydrin + [Oxidized NADPH---hemoprotein reductase] + H2O (R11642, EC 1.14.14.41). Catalysed by (E)-2-methylbutanal oxime monooxygenase: 110628704, 110628705.
  3-Methyl-2-oxobutanoic acid <=> [Dihydrolipoyllysine-residue (2-methylpropanoyl)transferase] S-(2-methylpropanoyl)dihydrolipoyllysine. 3-Methyl-2-oxobutanoic acid + Enzyme N6-(lipoyl)lysine <=> [Dihydrolipoyllysine-residue (2-methylpropanoyl)transferase] S-(2-methylpropanoyl)dihydrolipoyllysine + CO2 (R01701, EC 1.2.4.4). Catalysed by 2-oxoisovalerate dehydrogenase E1 component subunit alpha: 110609693, 110628193; 2-oxoisovalerate dehydrogenase E1 component subunit beta: 110602490.
  2-Oxobutanoate <=> 2-(alpha-Hydroxypropyl)thiamine diphosphate. 2-Oxobutanoate + Thiamin diphosphate <=> 2-(alpha-Hydroxypropyl)thiamine diphosphate + CO2 (R10996, EC 1.2.4.4). Catalysed by 2-oxoisovalerate dehydrogenase E1 component subunit alpha: 110609693, 110628193; 2-oxoisovalerate dehydrogenase E1 component subunit beta: 110602490.
  2-(alpha-Hydroxypropyl)thiamine diphosphate <=> Enzyme N6-(S-propyldihydrolipoyl)lysine. 2-(alpha-Hydroxypropyl)thiamine diphosphate + Enzyme N6-(lipoyl)lysine <=> Enzyme N6-(S-propyldihydrolipoyl)lysine + Thiamin diphosphate (R10997, EC 1.2.4.4). Catalysed by 2-oxoisovalerate dehydrogenase E1 component subunit alpha: 110609693, 110628193; 2-oxoisovalerate dehydrogenase E1 component subunit beta: 110602490.
  (S)-3-Methyl-2-oxopentanoic acid <=> [Dihydrolipoyllysine-residue (2-methylpropanoyl)transferase] S-(2-methylbutanoyl)dihydrolipoyllysine. (S)-3-Methyl-2-oxopentanoic acid + Enzyme N6-(lipoyl)lysine <=> [Dihydrolipoyllysine-residue (2-methylpropanoyl)transferase] S-(2-methylbutanoyl)dihydrolipoyllysine + CO2 (R04225, EC 1.2.4.4). Catalysed by 2-oxoisovalerate dehydrogenase E1 component subunit alpha: 110609693, 110628193; 2-oxoisovalerate dehydrogenase E1 component subunit beta: 110602490.
  (S)-2-Methylbutanoyl-CoA <=> [Dihydrolipoyllysine-residue (2-methylpropanoyl)transferase] S-(2-methylbutanoyl)dihydrolipoyllysine. (S)-2-Methylbutanoyl-CoA + Enzyme N6-(dihydrolipoyl)lysine <=> CoA + [Dihydrolipoyllysine-residue (2-methylpropanoyl)transferase] S-(2-methylbutanoyl)dihydrolipoyllysine (R03174, EC 2.3.1.168). Catalysed by 2-oxoisovalerate dehydrogenase E2 component (dihydrolipoyl transacylase): 110612064.
  alpha-D-Glucose <=> D-Fructose (R00878, EC 5.3.1.5). Catalysed by xylose isomerase: 110609320, 110618247.
  D-Fructose <=> D-Fructose 6-phosphate. ATP + D-Fructose <=> ADP + D-Fructose 6-phosphate (R00760, EC 2.7.1.1, 2.7.1.4). Catalysed by hexokinase: 110603877, 110606019, 110610583, 110612918, 110618243, 110630781; fructokinase: 110599718, 110602749, 110604436, 110613770, 110615934, 110616528, 110627154.
  D-Fructose 1-phosphate <=> Glycerone phosphate. D-Fructose 1-phosphate <=> Glycerone phosphate + D-Glyceraldehyde (R02568, EC 4.1.2.13). Catalysed by fructose-bisphosphate aldolase, class I: 110600040, 110609031, 110612823, 110613616, 110615250, 110617465, 110619424, 110621095, 110625863.
  alpha-D-Glucose <=> beta-D-Glucose (R01602, EC 5.1.3.3). Catalysed by aldose 1-epimerase: 110599788, 110601118, 110605075, 110617488, 110630764.
  beta-D-Glucose <=> beta-D-Glucose 6-phosphate. ATP + beta-D-Glucose <=> ADP + beta-D-Glucose 6-phosphate (R01600, EC 2.7.1.1). Catalysed by hexokinase: 110603877, 110606019, 110610583, 110612918, 110618243, 110630781.
  CTP <=> CMP. CTP + H2O <=> CMP + Diphosphate (R00515, EC 3.6.1.9). Catalysed by ectonucleotide pyrophosphatase/phosphodiesterase family member 1/3: 110603394, 110610877.
  CMP <=> Cytidine. CMP + H2O <=> Cytidine + Orthophosphate (R00511, EC 3.1.3.5, 3.1.3.91). Catalysed by 5'/3'-nucleotidase: 110602188, 110610944, 110626959; 7-methylguanosine nucleotidase: 110625312.
  Cytidine <=> Uridine. Cytidine + H2O <=> Uridine + Ammonia (R01878, EC 3.5.4.5). Catalysed by cytidine deaminase: 110612911, 110615737.
  Uridine <=> Uracil. Uridine + H2O <=> Uracil + D-Ribose (R01080, EC 3.2.2.3). Catalysed by uridine nucleosidase: 110615261, 110622086.
  Malonate <=> Malonyl-CoA. ATP + Malonate + CoA <=> AMP + Diphosphate + Malonyl-CoA (R12300, EC 6.2.1.76, 6.2.1.-). Catalysed by malonyl-CoA/methylmalonyl-CoA synthetase: 110627022.
  Uracil <=> Pseudouridine 5'-phosphate. Uracil + D-Ribose 5-phosphate <=> Pseudouridine 5'-phosphate + H2O (R01055, EC 4.2.1.70). Catalysed by pseudouridylate synthase: 110601767.
  CMP <=> Cytidine. ATP + Cytidine <=> ADP + CMP (R00513, EC 2.7.1.48). Catalysed by uridine kinase: 110600854, 110602312, 110615248, 110615512, 110617577, 110630802.
  CMP <=> Cytidine. UTP + Cytidine <=> UDP + CMP (R00516). Catalysed by uridine kinase: 110600854, 110602312, 110615248, 110615512, 110617577, 110630802.
  CMP <=> Cytidine. GTP + Cytidine <=> GDP + CMP (R00517, EC 2.7.1.48). Catalysed by uridine kinase: 110600854, 110602312, 110615248, 110615512, 110617577, 110630802.
  CMP <=> Cytidine. dATP + Cytidine <=> dADP + CMP (R01548). Catalysed by uridine kinase: 110600854, 110602312, 110615248, 110615512, 110617577, 110630802.
  CMP <=> Cytidine. dGTP + Cytidine <=> dGDP + CMP (R02091). Catalysed by uridine kinase: 110600854, 110602312, 110615248, 110615512, 110617577, 110630802.
  CMP <=> Cytidine. dCTP + Cytidine <=> dCDP + CMP (R02371). Catalysed by uridine kinase: 110600854, 110602312, 110615248, 110615512, 110617577, 110630802.
  CMP <=> Cytidine. dUTP + Cytidine <=> dUDP + CMP (R02372). Catalysed by uridine kinase: 110600854, 110602312, 110615248, 110615512, 110617577, 110630802.
  CTP <=> CDP. CTP + H2O <=> CDP + Orthophosphate (R00569, EC 3.6.1.5). Catalysed by apyrase: 110603485, 110616353, 110626848; apyrase: 110621087, 110623614.
  CDP <=> CMP. ATP + CMP <=> ADP + CDP (R00512, EC 2.7.4.14). Catalysed by UMP-CMP kinase: 110599986, 110606700, 110615996, 110631217.
  CDP <=> CMP. CDP + H2O <=> CMP + Orthophosphate (R00514, EC 3.6.1.5). Catalysed by apyrase: 110603485, 110616353, 110626848; apyrase: 110621087, 110623614.
  dCTP <=> dCMP. dCTP + H2O <=> dCMP + Diphosphate (R01668, EC 3.6.1.12). Catalysed by dCTP diphosphatase: 110601466, 110612236, 110617322, 110627918, 110629698, 110630806.
  UTP <=> UDP. UTP + H2O <=> UDP + Orthophosphate (R00159, EC 3.6.1.5). Catalysed by apyrase: 110603485, 110616353, 110626848; apyrase: 110621087, 110623614.
  dUDP <=> dUMP. ATP + dUMP <=> ADP + dUDP (R02098, EC 2.7.4.9). Catalysed by dTMP kinase: 110630870, 110631038.
  dUMP <=> dCMP. dCMP + H2O <=> dUMP + Ammonia (R01663, EC 3.5.4.12). Catalysed by dCMP deaminase: 110616921.
  Cadaverine <=> 5-Aminopentanal. Cadaverine + H2O + Oxygen <=> 5-Aminopentanal + Ammonia + Hydrogen peroxide (R06740, EC 1.4.3.21). Catalysed by primary-amine oxidase: 110599894, 110601188, 110602601, 110609489, 110610728, 110617532, 110628686, 110628926.
  (S)-2,3,4,5-Tetrahydropyridine-2-carboxylate <=> L-Pipecolate. L-Pipecolate + Oxygen <=> (S)-2,3,4,5-Tetrahydropyridine-2-carboxylate + Hydrogen peroxide (R02204, EC 1.5.3.7). Catalysed by sarcosine oxidase / L-pipecolate oxidase: 110602977, 110610511.
  L-Serine <=> D-Serine (R00589, EC 5.1.1.18). Catalysed by serine racemase: 110608698, 110608699.
  L-Serine <=> 5,10-Methylenetetrahydromethanopterin. L-Serine + 5,6,7,8-Tetrahydromethanopterin <=> 5,10-Methylenetetrahydromethanopterin + Glycine + H2O (R09099, EC 2.1.2.1). Catalysed by glycine hydroxymethyltransferase: 110601861, 110602559, 110604068, 110606415, 110607048, 110610302, 110619493, 110628494, 110630137.
  Chitin <=> N-Acetyl-D-glucosamine. Chitin + H2O <=> N-Acetyl-D-glucosamine + Chitin (R01206, EC 3.2.1.14). Catalysed by chitinase: 110603546, 110605976, 110607691, 110615187, 110616639, 110616733, 110617261, 110618119, 110619347, 110625366, 110625376, 110625378, 110625533, 110625534, 110625895, 110626222, 110631051, 110631228, 110631326; basic endochitinase B: 110612514, 110612600, 110613854, 110613855, 110613857, 110613858, 110625946.
  Chitin <=> Chitobiose. Chitin + H2O <=> Chitobiose + Chitin (R02334, EC 3.2.1.14). Catalysed by chitinase: 110603546, 110605976, 110607691, 110615187, 110616639, 110616733, 110617261, 110618119, 110619347, 110625366, 110625376, 110625378, 110625533, 110625534, 110625895, 110626222, 110631051, 110631228, 110631326; basic endochitinase B: 110612514, 110612600, 110613854, 110613855, 110613857, 110613858, 110625946.
  Chitobiose <=> N-Acetyl-D-glucosamine. Chitobiose + H2O <=> 2 N-Acetyl-D-glucosamine (R00022, EC 3.2.1.52). Catalysed by hexosaminidase: 110623660, 110624535, 110624779, 110628351.
  Uroporphyrinogen I <=> Coproporphyrinogen I. Uroporphyrinogen I <=> Coproporphyrinogen I + 4 CO2 (R04972, EC 4.1.1.37). Catalysed by uroporphyrinogen decarboxylase: 110611944, 110619094, 110625180.
  Protoporphyrin <=> Magnesium protoporphyrin. ATP + Protoporphyrin + Magnesium cation + H2O <=> ADP + Orthophosphate + Magnesium protoporphyrin + 2 H+ (R03877, EC 6.6.1.1). Catalysed by magnesium chelatase subunit H: 110620493; magnesium chelatase subunit D: 110630811; magnesium chelatase subunit I: 110602987, 110605110.
  Magnesium protoporphyrin <=> Magnesium protoporphyrin monomethyl ester. S-Adenosyl-L-methionine + Magnesium protoporphyrin <=> S-Adenosyl-L-homocysteine + Magnesium protoporphyrin monomethyl ester (R04237, EC 2.1.1.11). Catalysed by magnesium-protoporphyrin O-methyltransferase: 110616782.
  Links NADPH + Magnesium protoporphyrin monomethyl ester and NADP+ + Divinylprotochlorophyllide. Magnesium protoporphyrin monomethyl ester + 3 NADPH + 3 H+ + 3 Oxygen <=> Divinylprotochlorophyllide + 3 NADP+ + 5 H2O (R10068, EC 1.14.13.81). Catalysed by magnesium-protoporphyrin IX monomethyl ester (oxidative) cyclase: 110623376.
  Protochlorophyllide <=> Chlorophyllide. Chlorophyllide + NADP+ <=> Protochlorophyllide + NADPH + H+ (R03845, EC 1.3.1.33). Catalysed by protochlorophyllide reductase: 110601006, 110610272, 110630037.
  Chlorophyllide <=> Chlorophyll a. Chlorophyll a + H2O <=> Chlorophyllide + Phytol (R05618, EC 3.1.1.14). Catalysed by chlorophyllase: 110611886, 110614412, 110626942.
  Chlorophyllide <=> Chlorophyll a. Chlorophyllide + Phytyl diphosphate <=> Chlorophyll a + Diphosphate (R06284, EC 2.5.1.62). Catalysed by chlorophyll/bacteriochlorophyll a synthase: 110623146.
  Chlorophyllide <=> 7(1)-Hydroxychlorophyllide a. Chlorophyllide + Oxygen + NADPH + H+ <=> 7(1)-Hydroxychlorophyllide a + H2O + NADP+ (R08203, EC 1.14.13.122). Catalysed by chlorophyllide a oxygenase: 110609367.
  7(1)-Hydroxychlorophyllide a <=> Chlorophyllide b. 7(1)-Hydroxychlorophyllide a + Oxygen + NADPH + H+ <=> Chlorophyllide b + 2 H2O + NADP+ (R08204, EC 1.14.13.122). Catalysed by chlorophyllide a oxygenase: 110609367.
  7(1)-Hydroxychlorophyllide a <=> Chlorophyllide b. 7(1)-Hydroxychlorophyllide a + NAD+ <=> Chlorophyllide b + NADH + H+ (R08914, EC 1.1.1.294). Catalysed by chlorophyll(ide) b reductase: 110602939, 110612182, 110625173.
  7(1)-Hydroxychlorophyllide a <=> Chlorophyllide b. 7(1)-Hydroxychlorophyllide a + NADP+ <=> Chlorophyllide b + NADPH + H+ (R08915, EC 1.1.1.294). Catalysed by chlorophyll(ide) b reductase: 110602939, 110612182, 110625173.
  Divinylprotochlorophyllide <=> Protochlorophyllide. Divinylprotochlorophyllide + NADPH + H+ <=> Protochlorophyllide + NADP+ (R06896, EC 1.3.1.75). Catalysed by divinyl chlorophyllide a 8-vinyl-reductase: 110602306.
  Heme <=> Heme O. Heme + H2O + trans,trans-Farnesyl diphosphate <=> Heme O + Diphosphate (R07411, EC 2.5.1.141). Catalysed by heme o synthase: 110615641.
  Heme O <=> Heme A. Heme O + H2O + 2 Acceptor <=> Heme A + 2 Reduced acceptor (R07412, EC 1.17.99.9). Catalysed by heme a synthase: 110608140.
  Heme <=> Biliverdin. Heme + 6 Reduced ferredoxin + 3 Oxygen + 6 H+ <=> Biliverdin + Fe2+ + CO + 6 Oxidized ferredoxin + 3 H2O (R11579, EC 1.14.15.20). Catalysed by heme oxygenase (biliverdin-producing, ferredoxin): 110599679.
  L-Proline <=> Hydroxyproline. L-Proline + 2-Oxoglutarate + Oxygen <=> Hydroxyproline + Succinate + CO2 (R01252, EC 1.14.11.2). Catalysed by prolyl 4-hydroxylase: 110602139, 110602545, 110604801, 110607006, 110609583, 110613517, 110614655, 110616270, 110616919, 110619712, 110628326.
  Hydroxyproline <=> L-1-Pyrroline-3-hydroxy-5-carboxylate. Hydroxyproline + NAD+ <=> L-1-Pyrroline-3-hydroxy-5-carboxylate + NADH + H+ (R03291, EC 1.5.1.2). Catalysed by pyrroline-5-carboxylate reductase: 110622647.
  Hydroxyproline <=> L-1-Pyrroline-3-hydroxy-5-carboxylate. Hydroxyproline + NADP+ <=> L-1-Pyrroline-3-hydroxy-5-carboxylate + NADPH + H+ (R03293, EC 1.5.1.2). Catalysed by pyrroline-5-carboxylate reductase: 110622647.
  alpha-D-Ribose 1-phosphate <=> D-Ribose 5-phosphate (R01057, EC 5.4.2.2). Catalysed by phosphoglucomutase: 110600404, 110601577, 110605118, 110618188.
  UMP <=> UTP. UTP + H2O <=> UMP + Diphosphate (R00662, EC 3.6.1.9). Catalysed by ectonucleotide pyrophosphatase/phosphodiesterase family member 1/3: 110603394, 110610877.
  UMP <=> Uridine. UMP + H2O <=> Uridine + Orthophosphate (R00963, EC 3.1.3.5). Catalysed by 5'/3'-nucleotidase: 110602188, 110610944, 110626959.
  UMP <=> Uracil. UMP + Diphosphate <=> Uracil + 5-Phospho-alpha-D-ribose 1-diphosphate (R00966, EC 2.4.2.9). Catalysed by uracil phosphoribosyltransferase: 110621981.
  UMP <=> Uridine. UTP + Uridine <=> UDP + UMP (R00967). Catalysed by uridine kinase: 110600854, 110602312, 110615248, 110615512, 110617577, 110630802.
  UMP <=> Uridine. GTP + Uridine <=> GDP + UMP (R00968, EC 2.7.1.48). Catalysed by uridine kinase: 110600854, 110602312, 110615248, 110615512, 110617577, 110630802.
  UMP <=> Uridine. ITP + Uridine <=> IDP + UMP (R00970). Catalysed by uridine kinase: 110600854, 110602312, 110615248, 110615512, 110617577, 110630802.
  UMP <=> Uridine. dGTP + Uridine <=> dGDP + UMP (R01880). Catalysed by uridine kinase: 110600854, 110602312, 110615248, 110615512, 110617577, 110630802.
  UMP <=> Uridine. dTTP + Uridine <=> dTDP + UMP (R02097). Catalysed by uridine kinase: 110600854, 110602312, 110615248, 110615512, 110617577, 110630802.
  UMP <=> Uridine. dCTP + Uridine <=> dCDP + UMP (R02327). Catalysed by uridine kinase: 110600854, 110602312, 110615248, 110615512, 110617577, 110630802.
  UMP <=> Uridine. dUTP + Uridine <=> dUDP + UMP (R02332). Catalysed by uridine kinase: 110600854, 110602312, 110615248, 110615512, 110617577, 110630802.
  Riboflavin <=> FMN. FMN + H2O <=> Riboflavin + Orthophosphate (R00548, EC 3.1.3.102, 3.1.3.2). Catalysed by tartrate-resistant acid phosphatase type 5: 110599651, 110601105, 110601165, 110602625, 110604927, 110604928, 110604930, 110604933, 110604934, 110605420, 110605421, 110605422, 110605423, 122722249, 122722250, 122722252, 122722253, 122722276; FMN hydrolase / 5-amino-6-(5-phospho-D-ribitylamino)uracil phosphatase: 110621306; riboflavin kinase / FMN hydrolase: 110601100, 110601120, 110602923.
  FAD <=> FMN. FAD + H2O <=> AMP + FMN (R00160, EC 3.6.1.18, 3.6.1.9). Catalysed by ectonucleotide pyrophosphatase/phosphodiesterase family member 1/3: 110603394, 110610877; ADP-ribose/FAD diphosphatase: 110620131.
  Thiamin diphosphate <=> Thiamin monophosphate. Thiamin diphosphate + H2O <=> Thiamin monophosphate + Orthophosphate (R00615, EC 3.6.1.15, 3.6.1.-). Catalysed by nucleoside-triphosphatase: 110619455; ribosome biogenesis GTPase / thiamine phosphate phosphatase: 110627409, 110629930.
  Thiamin diphosphate <=> Thiamin triphosphate. Thiamin diphosphate + ADP <=> Thiamin triphosphate + AMP (R11319, EC 2.7.4.3). Catalysed by adenylate kinase: 110600222, 110601762, 110604553, 110609199, 110617240, 110619466, 110625208, 110630379, 110630662, 110630837.
  1-Phosphatidyl-D-myo-inositol <=> Inositol 1-phosphate. 1-Phosphatidyl-D-myo-inositol + H2O <=> Inositol 1-phosphate + 1,2-Diacyl-sn-glycerol (R03332, EC 3.1.4.11, 3.1.4.3). Catalysed by phospholipase C: 110608642, 110609181, 110616610, 110621092, 110622529, 110631089; phosphatidylinositol phospholipase C, delta: 110608574, 110608625, 110610146, 110613893, 110620987, 110624649, 110624891.
  Inositol 1-phosphate <=> myo-Inositol. Inositol 1-phosphate + H2O <=> myo-Inositol + Orthophosphate (R01185, EC 3.1.3.25). Catalysed by myo-inositol-1(or 4)-monophosphatase: 110604091; inositol-phosphate phosphatase / L-galactose 1-phosphate phosphatase: 110607532, 110621875; inositol-phosphate phosphatase / L-galactose 1-phosphate phosphatase / histidinol-phosphatase: 110613017.
  myo-Inositol + CDP-diacylglycerol <=> 1-Phosphatidyl-D-myo-inositol. CDP-diacylglycerol + myo-Inositol <=> CMP + 1-Phosphatidyl-D-myo-inositol (R01802, EC 2.7.8.11). Catalysed by CDP-diacylglycerol--inositol 3-phosphatidyltransferase: 110614124.
  1-Phosphatidyl-D-myo-inositol <=> 1-Phosphatidyl-1D-myo-inositol 3-phosphate. ATP + 1-Phosphatidyl-D-myo-inositol <=> ADP + 1-Phosphatidyl-1D-myo-inositol 3-phosphate (R03362, EC 2.7.1.137). Catalysed by phosphatidylinositol 3-kinase: 110628260.
  1-Phosphatidyl-D-myo-inositol <=> 1-Phosphatidyl-1D-myo-inositol 3-phosphate. 1-Phosphatidyl-1D-myo-inositol 3-phosphate + H2O <=> 1-Phosphatidyl-D-myo-inositol + Orthophosphate (R03363, EC 3.1.3.67). Catalysed by phosphatidylinositol-3,4,5-trisphosphate 3-phosphatase and dual-specificity protein phosphatase PTEN: 110603241, 110624740, 110627342.
  1-Phosphatidyl-D-myo-inositol <=> 1-Phosphatidyl-1D-myo-inositol 4-phosphate. 1-Phosphatidyl-1D-myo-inositol 4-phosphate + H2O <=> 1-Phosphatidyl-D-myo-inositol + Orthophosphate (R11680, EC 3.1.3.-). Catalysed by phosphatidylinositol 4-phosphatase: 110604931, 110607534, 110621780.
  (GlcN)1 (Ino(acyl)-P)1 (Man)4 (EtN)1 (P)1 <=> (GlcN)1 (Ino(acyl)-P)1 (Man)4 (EtN)2 (P)2. Phosphatidylethanolamine + G00140 <=> 1,2-Diacyl-sn-glycerol + G00141 (R05923, EC 2.7.-.-). Catalysed by GPI ethanolamine phosphate transferase 2/3 subunit F: 110625541; GPI ethanolamine phosphate transferase 3 subunit O: 110626462.
  (GlcN)1 (Ino(acyl)-P)1 (Man)4 (EtN)2 (P)2 <=> (GlcN)1 (Ino(acyl)-P)1 (Man)4 (EtN)3 (P)3. Phosphatidylethanolamine + G00141 <=> 1,2-Diacyl-sn-glycerol + G00151 (R05924, EC 2.7.-.-). Catalysed by GPI ethanolamine phosphate transferase 2/3 subunit F: 110625541; ethanolamine phosphate transferase 2 subunit G: 110629869.
  Menaquinone <=> Menaquinol. Menaquinone + H+ + NADH <=> Menaquinol + NAD+ (R02964, EC 1.6.5.2). Catalysed by NAD(P)H dehydrogenase (quinone): 110600759, 110601932, 110603548, 110604506, 110612127, 110614899, 110629156.
  2-Polyprenyl-6-methoxyphenol <=> 2-Polyprenyl-6-methoxy-1,4-benzoquinone. 2-Polyprenyl-6-methoxyphenol + Oxygen <=> 2-Polyprenyl-6-methoxy-1,4-benzoquinone + H2O (R08773, EC 1.14.13.-). Catalysed by 4-hydroxy-3-polyprenylbenzoate 5-hydroxylase / 2-methoxy-6-polyprenylphenol 4-hydroxylase: 110612007.
  2-Polyprenyl-6-methoxy-1,4-benzoquinone <=> 2-Polyprenyl-3-methyl-6-methoxy-1,4-benzoquinone. 2-Polyprenyl-6-methoxy-1,4-benzoquinone + S-Adenosyl-L-methionine <=> 2-Polyprenyl-3-methyl-6-methoxy-1,4-benzoquinone + S-Adenosyl-L-homocysteine (R08774). Catalysed by 2-methoxy-6-polyprenyl-1,4-benzoquinol methylase: 110620049.
  L-Homocysteine <=> L-Methionine. S-Methyl-L-methionine + L-Homocysteine <=> 2 L-Methionine (R11063, EC 2.1.1.10). Catalysed by homocysteine S-methyltransferase: 110602523, 110611553, 110615622, 110617715, 110631215.
  UDP-N-acetylmuramoyl-L-alanyl-D-glutamyl-6-carboxy-L-lysyl-D-alanyl-D-alanine <=> Undecaprenyl-diphospho-N-acetylmuramoyl-L-alanyl-D-glutamyl-meso-2,6-diaminopimeloyl-D-alanyl-D-alanine. UDP-N-acetylmuramoyl-L-alanyl-D-glutamyl-6-carboxy-L-lysyl-D-alanyl-D-alanine + di-trans,poly-cis-Undecaprenyl phosphate <=> UMP + Undecaprenyl-diphospho-N-acetylmuramoyl-L-alanyl-D-glutamyl-meso-2,6-diaminopimeloyl-D-alanyl-D-alanine (R05630, EC 2.7.8.13). Catalysed by phospho-N-acetylmuramoyl-pentapeptide-transferase: 110605350.
